Tyrosine metabolism in Neisseria meningitidis LNP21362
Subsystem of 1386087.3 (emmamglass/PATHGENN), a genome-scale metabolic model of Neisseria meningitidis LNP21362. It holds 11 reactions and 5 genes.
The model file names no subsystems; reactions are grouped by the subsystem or pathway that their identifiers have in BiGG, VMH, KEGG or MetaCyc, so a group may be only a fragment of its pathway.
The model names genes by KEGG entries, such as amah:DLM_2472. These are probably homologs, not this organism's own genes.

reaction | equation | compartment | EC | gene rule | PMID
3-Fumarylpyruvate Fumarylhydrolase | 3-Fumarylpyruvate + H2O -> Pyruvate + H+ + Fumarate | cytosol | 3.7.1.-, 3.7.1.20, 3.7.1.5 | amah:DLM_2472 | -
3-Hydroxyphenylacetate,NADH:oxygen oxidoreductase (3-hydroxylating) | 3-Hydroxyphenylacetate + NADH + O2 + H+ -> Homoprotocatechuate + H2O + NAD | cytosol | 1.14.13.3, 1.14.14.9 | nma:NMA0614 | -
4-hydroxyphenylacetate,NADH:oxygen oxidoreductase (3-hydroxylating) | 4-Hydroxyphenylacetate + NADH + O2 + H+ -> Homoprotocatechuate + H2O + NAD | cytosol | 1.14.13.3, 1.14.14.9 | nma:NMA0614 | -
Adrenaline Oxidase | L-Adrenaline + H2O + O2 -> H2O2 + Methanamine + 3,4-Dihydroxymandelaldehyde | cytosol | 1.4.3.4 | bgz:XH91_30775 | -
3,4-Dihydroxyphenylglycolaldehyde Reductase | 3,4-Dihydroxymandelaldehyde + NADH + H+ <-> 3,4-Dihydroxyphenylethyleneglycol + NAD | cytosol | 1.1.1.1 | nme:NMB1304 or nmn:NMCC_0488 | -
Normetanephrine Oxidase | L-Normetanephrine + H2O + O2 -> 3-Methoxy-4-hydroxyphenylglycolaldehyde + NH3 + H2O2 | cytosol | 1.4.3.4 | bgz:XH91_30775 | -
4-(2-Aminoethyl)-1,2-benzenediol:oxygen | Dopamine + H2O + O2 -> Protocatechuatealdehyde + NH3 + H2O2 | cytosol | 1.4.3.21, 1.4.3.4, 1.4.3.6 | bgz:XH91_30775 | -
Tyramine:oxygen oxidoreductase(deaminating)(flavin-containing) | Tyramine + H2O + O2 -> 4-Hydroxyphenylacetaldehyde + NH3 + H2O2 | cytosol | 1.4.3.21, 1.4.3.4, 1.4.3.6 | bgz:XH91_30775 | -
Metanephrine Oxidase | L-Metanephrine + H2O + O2 -> H2O2 + Methanamine + 3-Methoxy-4-hydroxyphenylglycolaldehyde | cytosol | 1.4.3.4 | bgz:XH91_30775 | -
3-Methoxytyramine:Oxygen Oxidoreductase (Deaminating) (Copper-Containing) | 3-Methoxytyramine + H2O + O2 -> 3-Methoxy-4-hydroxyphenylacetaldehyde + NH3 + H2O2 | cytosol | 1.4.3.4 | bgz:XH91_30775 | -
Noradrenaline Oxidase | Arterenol + H2O + O2 -> NH3 + H2O2 + 3,4-Dihydroxymandelaldehyde | cytosol | 1.4.3.4 | bgz:XH91_30775 | -

Genes: amah:DLM_2472, nme:NMB1304, nmn:NMCC_0488, nma:NMA0614, bgz:XH91_30775